Pyrimidine catabolism in Enterococcus faecalis T8
Subsystem of AGORA2 Enterococcus faecalis T8, a genome-scale metabolic model of Enterococcus faecalis T8, version 2.01. It holds 15 reactions and 21 genes.

reaction | equation | compartment | EC | gene rule | PMID
2DOHMC5DPT: ATP:2-deoxy-5-hydroxymethylcytidine-5-diphosphate phosphotransferase | 2-Deoxy-5-hydroxymethylcytidine-5-diphosphate + ATP <-> 2-Deoxy-5-hydroxymethylcytidine-5-triphosphate + ADP | cytosol | - | WP_002381321.1 | -
CSND: Cytosine Deaminase | cytosine + H2O + H+ -> Ammonium + uracil | cytosol | 3.5.4.1 | EFYG_RS06585 or EFYG_RS04800 or EFYG_RS04845 or EFYG_RS06580 | -
PYNP2r: Pyrimidine-Nucleoside Phosphorylase (Uracil) | phosphate + Uridine <-> alpha-D-Ribose 1-phosphate + uracil | cytosol | 2.4.2.2, 2.4.2.3 | EFYG_RS18510 or WP_002356165.1 | -
PYNP1r: pyrimidine nucleoside phosphorylase cytosine | cytosine + alpha-D-Ribose 1-phosphate <-> Cytidine + phosphate | cytosol | 2.4.2.2 | EFYG_RS18510 or WP_002356165.1 | -
CYTD: Cytidine Deaminase | Cytidine + H2O + H+ -> Ammonium + Uridine | cytosol | 3.5.4.5 | (WP_002380075.1 or WP_002368569.1 or EFYG_RS18520) or EFYG_RS06120 | -
DCMPDAi: dCMP deaminase irreversible | dCMP + H2O + H+ -> dUMP + Ammonium | cytosol | - | EFYG_RS11980 | -
DCTPAH: dCTP aminohydrolase (dUMP-forming) | dCTP + 2 H2O -> dUMP + Ammonium + Diphosphate | cytosol | - | EFYG_RS18520 or WP_002368569.1 or WP_002380075.1 | -
DCYTD: Deoxycytidine Deaminase | Deoxycytidine + H2O + H+ -> Deoxyuridine + Ammonium | cytosol | 3.5.4.5 | (WP_002380075.1 or WP_002368569.1 or EFYG_RS18520) or EFYG_RS06120 | -
DHORDnad: NAD dependent dihydoorotic acid dehydrogenase | (S)-dihydroorotate + NAD+ -> H+ + NADH + Orotate | cytosol | - | 565639.4.727_11.peg or 565639.4.728_10.peg | -
DHPM1: Dihydropyrimidinase (5, 6-Dihydrouracil) | 5,6-dihydrouracil + H2O -> N-carbamoyl-beta-alaninate + H+ | cytosol | 3.5.2.2 | WP_002388364.1 or EFYG_RS12420 | -
DUTPDP: DUTP Diphosphatase | dUTP + H2O -> dUMP + H+ + Diphosphate | cytosol | 3.6.1.-, 3.6.1.23, 3.6.1.9 | EFYG_RS17945 or (EFYG_RS11930 or WP_002388319.1) | -
MCSNAH1r: 5-Methylcytosine aminohydrolase | 5-Methylcytosine + H2O + H+ -> Ammonium + Thymine | cytosol | 3.5.4.1 | EFYG_RS06585 or EFYG_RS04800 or EFYG_RS04845 or EFYG_RS06580 | -
r0330: 5, 6-Dihydrothymine:NAD+ Oxidoreductase | H+ + NADH + Thymine -> 5,6-dihydrothymine + NAD+ | cytosol | 1.3.1.1 | EFYG_RS08645 or WP_002382322.1 | -
DHPM2: Dihydropyrimidinase (Dihydrothymine) | 5,6-dihydrothymine + H2O -> 3-Ureidoisobutyrate + H+ | cytosol | 3.5.2.2 | WP_002388364.1 or EFYG_RS12420 | -
r0236: 5, 6-Dihydrouracil:NAD+ Oxidoreductase | 5,6-dihydrouracil + NAD+ -> H+ + NADH + uracil | cytosol | 1.3.1.1 | WP_002382322.1 or EFYG_RS08645 | -

Genes: WP_002381321.1, EFYG_RS06585, EFYG_RS04800, EFYG_RS04845, EFYG_RS06580, WP_002380075.1, WP_002368569.1, EFYG_RS18520, EFYG_RS06120, EFYG_RS11980, 565639.4.727_11.peg, 565639.4.728_10.peg, WP_002388364.1, EFYG_RS12420, EFYG_RS17945, EFYG_RS11930, WP_002388319.1, EFYG_RS18510, WP_002356165.1, WP_002382322.1, EFYG_RS08645